Primary bile acid biosynthesis in Levilactobacillus brevis
Subsystem of Lactobacillus brevis strain SRCM101106 (Tjmoutinho/Lactobacillus), a genome-scale metabolic model of Levilactobacillus brevis. It holds 8 reactions and 6 genes.
The model file names no subsystems; reactions are grouped by the subsystem or pathway that their identifiers have in BiGG, VMH, KEGG or MetaCyc, so a group may be only a fragment of its pathway.

1. chenodeoxycholoyltaurine amidohydrolase (rxn02796_c), EC 3.5.1.24, 3.5.1.74
   H2O + Taurochenodeoxycholate <-> Taurine + Chenodiol  (cytosol)
   Genes: 1580_._127_._peg_._1336 or 1580_._127_._peg_._296 or 1580_._127_._peg_._742 or 1580_._127_._peg_._976

2. Taurocholate amidohydrolase (rxn02015_c), EC 3.5.1.24
   H2O + Taurocholate <-> Taurine + Cholate  (cytosol)
   Genes: 1580_._127_._peg_._1336 or 1580_._127_._peg_._296 or 1580_._127_._peg_._742 or 1580_._127_._peg_._976

3. Glycocholate amidohydrolase (rxn04068_c), EC 3.5.1.24
   H2O + Glycocholate <-> Glycine + Cholate  (cytosol)
   Genes: 1580_._127_._peg_._1336 or 1580_._127_._peg_._296 or 1580_._127_._peg_._742 or 1580_._127_._peg_._976

4. Glycochenodeoxycholate amidohydrolase (rxn02795_c), EC 3.5.1.24
   H2O + Glycochenodeoxycholate <-> Glycine + Chenodiol  (cytosol)
   Genes: 1580_._127_._peg_._1336 or 1580_._127_._peg_._296 or 1580_._127_._peg_._742 or 1580_._127_._peg_._976

5. 3alpha,7alpha,12alpha-trihydroxy-5beta-cholanoyl-CoA:propanoyl-CoA C-acyltransferase (rxn02639_c), EC 2.3.1.176
   Propionyl-CoA + Choloyl-CoA <-> CoA + 3alpha,7alpha,12alpha-Trihydroxy-5beta-24-oxocholestanoyl-CoA  (cytosol)
   Genes: 1580_._127_._peg_._73

6. 3alpha,7alpha,12alpha,24-tetrahydroxy-5beta-cholestanoyl-CoA:NAD+ oxidoreductase (rxn03289_c), EC 1.1.1.35
   NAD + 3alpha,7alpha,12alpha,24-Tetrahydroxy-5beta-cholestanoyl-CoA <-> NADH + H+ + 3alpha,7alpha,12alpha-Trihydroxy-5beta-24-oxocholestanoyl-CoA  (cytosol)
   Genes: 1580_._127_._peg_._517

7. 3alpha,7alpha,24-trihydroxy-5beta-cholestanoyl-CoA:NAD+ oxidoreductase (rxn03287_c), EC 1.1.1.35
   NAD + 3alpha,7alpha,24-Trihydroxy-5beta-cholestanoyl-CoA <-> NADH + H+ + 3alpha,7alpha-Dihydroxy-5beta-24-oxocholestanoyl-CoA  (cytosol)
   Genes: 1580_._127_._peg_._517

8. Propanoyl-CoA:acetyl-CoA C-acyltransferase (rxn14138_c), EC 2.3.1.176
   Propionyl-CoA + Chenodeoxycholoyl-CoA <-> CoA + 3alpha,7alpha-Dihydroxy-5beta-24-oxocholestanoyl-CoA  (cytosol)
   Genes: 1580_._127_._peg_._73

Genes: 1580_._127_._peg_._1336, 1580_._127_._peg_._296, 1580_._127_._peg_._742, 1580_._127_._peg_._976, 1580_._127_._peg_._73, 1580_._127_._peg_._517